Microbial metabolism in diverse environments - Streptomyces dangxiongensis (part 2 of 2)
KEGG pathway sdd01120
Organism: Streptomyces dangxiongensis (Prokaryotes > Bacteria > Actinomycetota > Streptomyces)
Genes are placed on KEGG's reference pathway by orthology. The organism may not use every step.

Further reactions:
- L-Glutamate <=> 2-Oxoglutarate. L-Glutamate + NAD+ + H2O <=> 2-Oxoglutarate + Ammonia + NADH + H+ (R00243, EC 1.4.1.2, 1.4.1.3). Catalysed by glutamate dehydrogenase (NAD(P)+): D9753_05050, D9753_06850; glutamate dehydrogenase: D9753_21530.
- 2-Oxoglutarate <=> Succinyl-CoA. 2-Oxoglutarate + CoA + NAD+ <=> Succinyl-CoA + CO2 + NADH + H+ (R08549, EC 1.2.1.105). Catalysed by dihydrolipoyl dehydrogenase: D9753_07595, lpdA; multifunctional 2-oxoglutarate metabolism enzyme: D9753_11670.
- L-Glutamate <=> 4-Aminobutanoate. L-Glutamate <=> 4-Aminobutanoate + CO2 (R00261, EC 4.1.1.15). Catalysed by glutamate decarboxylase: D9753_15680.
- 4-Aminobutanoate <=> Succinate semialdehyde. 4-Aminobutanoate + 2-Oxoglutarate <=> Succinate semialdehyde + L-Glutamate (R01648, EC 2.6.1.19). Catalysed by 4-aminobutyrate aminotransferase: D9753_06185; 4-aminobutyrate aminotransferase / (S)-3-amino-2-methylpropionate transaminase / 5-aminovalerate transaminase: gabT.
- L-Glutamate <=> L-Glutamyl-tRNA(Glu). tRNA(Glu) + L-Glutamate + ATP <=> L-Glutamyl-tRNA(Glu) + Diphosphate + AMP (R05578, EC 6.1.1.17). Catalysed by glutamyl-tRNA synthetase: D9753_10275.
- L-Glutamyl-tRNA(Glu) <=> (S)-4-Amino-5-oxopentanoate. L-Glutamyl-tRNA(Glu) + NADPH + H+ <=> (S)-4-Amino-5-oxopentanoate + tRNA(Glu) + NADP+ (R04109, EC 1.2.1.70). Catalysed by glutamyl-tRNA reductase: D9753_15245.
- (S)-4-Amino-5-oxopentanoate <=> 5-Aminolevulinate. 5-Aminolevulinate <=> (S)-4-Amino-5-oxopentanoate (R02272, EC 5.4.3.8). Catalysed by glutamate-1-semialdehyde 2,1-aminomutase: hemL (D9753_15055).
- 5-Aminolevulinate <=> Porphobilinogen. 2 5-Aminolevulinate <=> Porphobilinogen + 2 H2O (R00036, EC 4.2.1.24). Catalysed by porphobilinogen synthase: hemB (D9753_15230).
- Porphobilinogen <=> Hydroxymethylbilane. 4 Porphobilinogen + H2O <=> Hydroxymethylbilane + 4 Ammonia (R00084, EC 2.5.1.61). Catalysed by hydroxymethylbilane synthase: D9753_15240, hemC (D9753_33410).
- Hydroxymethylbilane <=> Uroporphyrinogen III. Hydroxymethylbilane <=> Uroporphyrinogen III + H2O (R03165, EC 4.2.1.75). Catalysed by uroporphyrinogen-III synthase: D9753_21705; uroporphyrinogen III methyltransferase / synthase: D9753_15235.
- Uroporphyrinogen III <=> Precorrin 2. 2 S-Adenosyl-L-methionine + Uroporphyrinogen III <=> 2 S-Adenosyl-L-homocysteine + Precorrin 2 (R03194, EC 2.1.1.107). Catalysed by uroporphyrin-III C-methyltransferase / precorrin-2 dehydrogenase / sirohydrochlorin ferrochelatase: cobA (D9753_29150); uroporphyrinogen III methyltransferase / synthase: D9753_15235.
- Precorrin 2 <=> Sirohydrochlorin. Precorrin 2 + NAD+ <=> Sirohydrochlorin + NADH + H+ (R03947, EC 1.3.1.76). Catalysed by uroporphyrin-III C-methyltransferase / precorrin-2 dehydrogenase / sirohydrochlorin ferrochelatase: cobA.
- 3-Phospho-D-glycerate <=> 3-Phosphonooxypyruvate. 3-Phospho-D-glycerate + NAD+ <=> 3-Phosphonooxypyruvate + NADH + H+ (R01513, EC 1.1.1.95). Catalysed by D-3-phosphoglycerate dehydrogenase / 2-oxoglutarate reductase: D9753_10465, D9753_23460, D9753_30275.
- D-Fructose 6-phosphate <=> D-Erythrose 4-phosphate. D-Fructose 6-phosphate + Orthophosphate <=> Acetyl phosphate + D-Erythrose 4-phosphate + H2O (R00761, EC 4.1.2.22). Catalysed by xylulose-5-phosphate/fructose-6-phosphate phosphoketolase: D9753_32250.
- D-Fructose 6-phosphate <=> D-Fructose 1,6-bisphosphate. Diphosphate + D-Fructose 6-phosphate <=> Orthophosphate + D-Fructose 1,6-bisphosphate (R00764, EC 2.7.1.90). Catalysed by ATP-dependent phosphofructokinase / diphosphate-dependent phosphofructokinase: D9753_10895, D9753_26090, D9753_30905.
- D-Ribose 5-phosphate <=> 5-Phospho-alpha-D-ribose 1-diphosphate. ATP + D-Ribose 5-phosphate <=> AMP + 5-Phospho-alpha-D-ribose 1-diphosphate (R01049, EC 2.7.6.1). Catalysed by ribose-phosphate pyrophosphokinase: D9753_20835.
- Hydrogen sulfide + O-Acetyl-L-serine <=> Acetate + L-Cysteine. O-Acetyl-L-serine + Hydrogen sulfide <=> L-Cysteine + Acetate (R00897, EC 2.5.1.47). Catalysed by cysteine synthase: D9753_31710.
- L-Serine <=> 5,10-Methylenetetrahydromethanopterin. L-Serine + 5,6,7,8-Tetrahydromethanopterin <=> 5,10-Methylenetetrahydromethanopterin + Glycine + H2O (R09099, EC 2.1.2.1). Catalysed by glycine hydroxymethyltransferase: D9753_10685, D9753_11395, D9753_13580.
- 2-Phospho-D-glycerate <=> 3-Phospho-D-glycerate (R01518, EC 5.4.2.11). Catalysed by 2,3-bisphosphoglycerate-dependent phosphoglycerate mutase: D9753_19295.
- Homogentisate <=> 4-Maleylacetoacetate. Homogentisate + Oxygen <=> 4-Maleylacetoacetate (R02519, EC 1.13.11.5). Catalysed by homogentisate 1,2-dioxygenase: hmgA (D9753_28250).
- Maleylpyruvate <=> 3-Fumarylpyruvate (R03868, EC 5.2.1.4). Catalysed by maleylpyruvate isomerase: D9753_26900.
- 4-Hydroxybenzoate <=> Phenol. 4-Hydroxybenzoate <=> Phenol + CO2 (R01238, EC 4.1.1.61). Catalysed by flavin prenyltransferase: D9753_14985.
- Formate <=> CO2. Formate + NAD+ <=> H+ + CO2 + NADH (R00519, EC 1.17.1.9). Catalysed by formate dehydrogenase: D9753_07350; formate dehydrogenase major subunit: D9753_34175, D9753_34180; formate dehydrogenase iron-sulfur subunit: D9753_34190; formate dehydrogenase subunit gamma: D9753_28425.
- 4-Hydroxybenzoate <=> 3,4-Dihydroxybenzoate. 4-Hydroxybenzoate + Oxygen + NADPH + H+ <=> 3,4-Dihydroxybenzoate + NADP+ + H2O (R01298, EC 1.14.13.2). Catalysed by p-hydroxybenzoate 3-monooxygenase: D9753_30480.
- Formaldehyde <=> Formate. Formaldehyde + NAD+ + H2O <=> Formate + NADH + H+ (R00604, EC 1.2.1.46). Catalysed by glutathione-independent formaldehyde dehydrogenase: D9753_20180.
- S-(Hydroxymethyl)glutathione <=> S-Formylglutathione. S-(Hydroxymethyl)glutathione + NAD+ <=> S-Formylglutathione + NADH + H+ (R06983, EC 1.1.1.284). Catalysed by S-(hydroxymethyl)glutathione dehydrogenase / alcohol dehydrogenase: D9753_28295.
- D-Gluconic acid <=> 6-Phospho-D-gluconate. ATP + D-Gluconic acid <=> ADP + 6-Phospho-D-gluconate (R01737, EC 2.7.1.12). Catalysed by gluconokinase: D9753_28435, D9753_30830.
- L-Aspartate 4-semialdehyde <=> (2S,4S)-4-Hydroxy-2,3,4,5-tetrahydrodipicolinate. L-Aspartate 4-semialdehyde + Pyruvate <=> (2S,4S)-4-Hydroxy-2,3,4,5-tetrahydrodipicolinate + H2O (R10147, EC 4.3.3.7). Catalysed by 4-hydroxy-tetrahydrodipicolinate synthase: dapA (D9753_09415), D9753_24090, D9753_27210.
- L-2,4-Diaminobutanoate <=> 1,3-Diaminopropane. L-2,4-Diaminobutanoate <=> 1,3-Diaminopropane + CO2 (R07650, EC 4.1.1.86). Catalysed by L-2,4-diaminobutyrate decarboxylase: D9753_09075, D9753_22560, D9753_26585.
- Ectoine <=> 5-Hydroxyectoine. Ectoine + 2-Oxoglutarate + Oxygen <=> 5-Hydroxyectoine + Succinate + CO2 (R08050, EC 1.14.11.55). Catalysed by ectoine hydroxylase: thpD (D9753_27415).
- 3-Hydroxypimeloyl-CoA <=> 3-Oxopimeloyl-CoA. 3-Hydroxypimeloyl-CoA + NAD+ <=> 3-Oxopimeloyl-CoA + NADH + H+ (R05305, EC 1.1.1.35). Catalysed by 3-hydroxyacyl-CoA dehydrogenase / enoyl-CoA hydratase / 3-hydroxybutyryl-CoA epimerase: D9753_05245.
- 3-Oxopimeloyl-CoA <=> Glutaryl-CoA. 3-Oxopimeloyl-CoA + CoA <=> Glutaryl-CoA + Acetyl-CoA (R05586, EC 2.3.1.16). Catalysed by acetyl-CoA acyltransferase: D9753_07845, D9753_30360.
- Xanthine <=> Urate. Xanthine + NAD+ + H2O <=> Urate + NADH + H+ (R02103, EC 1.17.1.4). Catalysed by xanthine dehydrogenase YagR molybdenum-binding subunit: D9753_04300, D9753_34705; xanthine dehydrogenase YagS FAD-binding subunit: D9753_04305, D9753_34700; xanthine dehydrogenase YagT iron-sulfur-binding subunit: D9753_04310, D9753_34695.
- Urate <=> 5-Hydroxyisourate. Urate + Oxygen + H2O <=> 5-Hydroxyisourate + Hydrogen peroxide (R02106, EC 1.7.3.3). Catalysed by urate oxidase: pucL (D9753_06965).
- 5-Hydroxyisourate <=> 5-Hydroxy-2-oxo-4-ureido-2,5-dihydro-1H-imidazole-5-carboxylate. 5-Hydroxyisourate + H2O <=> 5-Hydroxy-2-oxo-4-ureido-2,5-dihydro-1H-imidazole-5-carboxylate (R06601, EC 3.5.2.17). Catalysed by 5-hydroxyisourate hydrolase: uraH (D9753_06970).
- 5-Hydroxy-2-oxo-4-ureido-2,5-dihydro-1H-imidazole-5-carboxylate <=> (S)-Allantoin. 5-Hydroxy-2-oxo-4-ureido-2,5-dihydro-1H-imidazole-5-carboxylate <=> (S)-Allantoin + CO2 (R06604, EC 4.1.1.97). Catalysed by 2-oxo-4-hydroxy-4-carboxy-5-ureidoimidazoline decarboxylase: uraD (D9753_06975), D9753_13505.
- (S)-Allantoin <=> Allantoate. (S)-Allantoin + H2O <=> Allantoate (R02425, EC 3.5.2.5). Catalysed by allantoinase: allB (D9753_06755).
- Allantoate <=> (S)-Ureidoglycolate + Urea. Allantoate + H2O <=> (S)-Ureidoglycolate + Urea (R02422, EC 3.5.3.4). Catalysed by allantoicase: alc (D9753_06750).
- Urea <=> HCO3- + Ammonia. Urea + 2 H2O <=> HCO3- + 2 Ammonia (R13420, EC 3.5.1.5). Catalysed by urease subunit alpha: D9753_10410, D9753_30735; urease subunit beta: D9753_30730; urease subunit gamma: D9753_30725; urease subunit gamma/beta: ureA (D9753_10415).
- Ammonia <=> L-Glutamine. ATP + L-Glutamate + Ammonia <=> ADP + Orthophosphate + L-Glutamine (R00253, EC 6.3.1.2). Catalysed by glutamine synthetase: D9753_00515, D9753_04855, glnA (D9753_25425), glnA (D9753_25625).
- 1,3,7-Trimethyluric acid <=> 3,6,8-Trimethylallantoin. 1,3,7-Trimethyluric acid + Oxygen + 2 H2O <=> 3,6,8-Trimethylallantoin + CO2 + Hydrogen peroxide (R07981, EC 1.7.3.3). Catalysed by urate oxidase: pucL.
- Acrylic acid <=> Acrylamide. Acrylic acid + Ammonia <=> Acrylamide + H2O (R05551, EC 3.5.1.4). Catalysed by amidase: D9753_03650.
- O-Succinyl-L-homoserine + Hydrogen sulfide <=> L-Homocysteine + Succinate (R01288, EC 2.5.1.48). Catalysed by cystathionine gamma-synthase: D9753_13140.
- Anthranilate <=> Anthraniloyl-CoA. ATP + Anthranilate + CoA <=> AMP + Diphosphate + Anthraniloyl-CoA (R00982, EC 6.2.1.32). Catalysed by 2-aminobenzoate-CoA ligase: D9753_08220.
- Anthraniloyl-CoA <=> 2-Amino-5-oxocyclohex-1-enecarbonyl-CoA. Anthraniloyl-CoA + Oxygen + 2 NADH + 2 H+ <=> 2-Amino-5-oxocyclohex-1-enecarbonyl-CoA + H2O + 2 NAD+ (R03998, EC 1.14.13.40). Catalysed by anthraniloyl-CoA monooxygenase: D9753_08230.
- Anthraniloyl-CoA <=> 2-Amino-5-oxocyclohex-1-enecarbonyl-CoA. Anthraniloyl-CoA + Oxygen + 2 NADPH + 2 H+ <=> 2-Amino-5-oxocyclohex-1-enecarbonyl-CoA + H2O + 2 NADP+ (R03999, EC 1.14.13.40). Catalysed by anthraniloyl-CoA monooxygenase: D9753_08230.
- Thiosulfate <=> Sulfite. Thiosulfate + Cyanide ion <=> Sulfite + Thiocyanate (R01931, EC 2.8.1.1). Catalysed by thiosulfate/3-mercaptopyruvate sulfurtransferase: D9753_08805, D9753_19105.
- D-Glucose 1-phosphate <=> UDP-glucose. UTP + D-Glucose 1-phosphate <=> Diphosphate + UDP-glucose (R00289, EC 2.7.7.9). Catalysed by UTP--glucose-1-phosphate uridylyltransferase: galU (D9753_20575).
- UDP-glucose <=> UDP-glucuronate. UDP-glucose + H2O + 2 NAD+ <=> UDP-glucuronate + 2 NADH + 2 H+ (R00286, EC 1.1.1.22). Catalysed by UDPglucose 6-dehydrogenase: D9753_16125, D9753_21250.
- O-Phospho-L-serine <=> L-Serine. O-Phospho-L-serine + H2O <=> L-Serine + Orthophosphate (R00582, EC 3.1.3.3). Catalysed by phosphoserine phosphatase: serB (D9753_27730).
- Ethanol <=> Acetaldehyde. Ethanol + NADP+ <=> Acetaldehyde + NADPH + H+ (R00746, EC 1.1.1.2). Catalysed by alcohol dehydrogenase (NADP+): D9753_13155.
- Ethanol <=> Acetaldehyde. Ethanol + NAD+ <=> Acetaldehyde + NADH + H+ (R00754, EC 1.1.1.1). Catalysed by S-(hydroxymethyl)glutathione dehydrogenase / alcohol dehydrogenase: D9753_28295.
- D-Fructose 1-phosphate <=> Glycerone phosphate. D-Fructose 1-phosphate <=> Glycerone phosphate + D-Glyceraldehyde (R02568, EC 4.1.2.13). Catalysed by fructose-bisphosphate aldolase, class II: D9753_16580, D9753_31660.
- alpha-D-Glucose <=> beta-D-Glucose (R01602, EC 5.1.3.3). Catalysed by aldose 1-epimerase: D9753_16590, D9753_24510, D9753_24575.
- beta-D-Glucose <=> D-Glucono-1,5-lactone. beta-D-Glucose + NAD+ <=> D-Glucono-1,5-lactone + NADH + H+ (R01520, EC 1.1.1.47). Catalysed by glucose 1-dehydrogenase: D9753_30810.
- beta-D-Glucose <=> D-Glucono-1,5-lactone. beta-D-Glucose + NADP+ <=> D-Glucono-1,5-lactone + NADPH + H+ (R01521, EC 1.1.1.47). Catalysed by glucose 1-dehydrogenase: D9753_30810.
- beta-D-Glucose <=> beta-D-Glucose 6-phosphate. ATP + beta-D-Glucose <=> ADP + beta-D-Glucose 6-phosphate (R01600, EC 2.7.1.2). Catalysed by glucokinase: D9753_06695, D9753_19580, D9753_26055, D9753_31590.
- beta-D-Glucose <=> beta-D-Glucose 6-phosphate. Polyphosphate + beta-D-Glucose <=> Polyphosphate + beta-D-Glucose 6-phosphate (R02187, EC 2.7.1.63). Catalysed by polyphosphate glucokinase: D9753_12760.
- alpha-D-Glucose <=> alpha-D-Glucose 6-phosphate. ATP + alpha-D-Glucose <=> ADP + alpha-D-Glucose 6-phosphate (R01786, EC 2.7.1.2). Catalysed by glucokinase: D9753_06695, D9753_19580, D9753_26055, D9753_31590.
- alpha-D-Glucose <=> alpha-D-Glucose 6-phosphate. Polyphosphate + alpha-D-Glucose <=> Polyphosphate + alpha-D-Glucose 6-phosphate (R02189, EC 2.7.1.63). Catalysed by polyphosphate glucokinase: D9753_12760.
- D-Glucose 1-phosphate <=> alpha-D-Glucose 6-phosphate (R00959, EC 5.4.2.2). Catalysed by phosphoglucomutase: D9753_33670.
- Butanoyl-CoA <=> Crotonoyl-CoA. Butanoyl-CoA + FAD <=> FADH2 + Crotonoyl-CoA (R01175, EC 1.3.8.1). Catalysed by butyryl-CoA dehydrogenase: D9753_06810, D9753_06815.
- Butanoyl-CoA <=> Crotonoyl-CoA. Butanoyl-CoA + NADP+ <=> Crotonoyl-CoA + NADPH + H+ (R09738, EC 1.3.1.86). Catalysed by crotonyl-CoA reductase: ccrA (D9753_06035).
- myo-Inositol <=> 2,4,6/3,5-Pentahydroxycyclohexanone. myo-Inositol + NAD+ <=> 2,4,6/3,5-Pentahydroxycyclohexanone + NADH + H+ (R01183, EC 1.1.1.18). Catalysed by myo-inositol 2-dehydrogenase / D-chiro-inositol 1-dehydrogenase: D9753_04590, D9753_06720, D9753_32890.
- 2,4,6/3,5-Pentahydroxycyclohexanone <=> 3D-3,5/4-Trihydroxycyclohexane-1,2-dione. 2,4,6/3,5-Pentahydroxycyclohexanone <=> 3D-3,5/4-Trihydroxycyclohexane-1,2-dione + H2O (R02782, EC 4.2.1.44). Catalysed by inosose dehydratase: D9753_04600.
- 3D-3,5/4-Trihydroxycyclohexane-1,2-dione <=> 5-Deoxy-D-glucuronate. 3D-3,5/4-Trihydroxycyclohexane-1,2-dione + H2O <=> 5-Deoxy-D-glucuronate (R08603, EC 3.7.1.22). Catalysed by 3D-(3,5/4)-trihydroxycyclohexane-1,2-dione acylhydrolase (decyclizing): iolD (D9753_23020).
- 5-Deoxy-D-glucuronate <=> 2-Deoxy-5-keto-D-gluconic acid (R08503, EC 5.3.1.30). Catalysed by 5-deoxy-glucuronate isomerase: iolB (D9753_23015).
- 2-Deoxy-5-keto-D-gluconic acid <=> 2-Deoxy-5-keto-D-gluconic acid 6-phosphate. 2-Deoxy-5-keto-D-gluconic acid + ATP <=> 2-Deoxy-5-keto-D-gluconic acid 6-phosphate + ADP (R05661, EC 2.7.1.92). Catalysed by 5-dehydro-2-deoxygluconokinase: iolC (D9753_23005).
- Benzoyl phosphate <=> Benzoate. Benzoyl phosphate + H2O <=> Benzoate + Orthophosphate (R01421, EC 3.6.1.7). Catalysed by acylphosphatase: D9753_10110.
- Pyridoxamine <=> Pyridoxal. Pyridoxamine + H2O + Oxygen <=> Pyridoxal + Ammonia + Hydrogen peroxide (R01710, EC 1.4.3.5). Catalysed by pyridoxamine 5'-phosphate oxidase: pdxH (D9753_19950), pdxH (D9753_20060).
- Pyridoxine <=> Pyridoxal. Pyridoxine + Oxygen <=> Pyridoxal + Hydrogen peroxide (R01711, EC 1.4.3.5). Catalysed by pyridoxamine 5'-phosphate oxidase: pdxH.
- L-Homoserine <=> O-Phospho-L-homoserine. ATP + L-Homoserine <=> ADP + O-Phospho-L-homoserine (R01771, EC 2.7.1.39). Catalysed by homoserine kinase: D9753_11435.
- O-Phospho-L-homoserine <=> L-Threonine. O-Phospho-L-homoserine + H2O <=> L-Threonine + Orthophosphate (R01466, EC 4.2.3.1). Catalysed by threonine synthase: D9753_11445, D9753_19610.
- L-Threonine <=> Glycine. L-Threonine <=> Glycine + Acetaldehyde (R00751, EC 4.1.2.48). Catalysed by threonine aldolase: D9753_31545.
- L-Homoserine <=> L-Aspartate 4-semialdehyde. L-Homoserine + NAD+ <=> L-Aspartate 4-semialdehyde + NADH + H+ (R01773, EC 1.1.1.3). Catalysed by homoserine dehydrogenase: D9753_11450.
- L-Homoserine <=> L-Aspartate 4-semialdehyde. L-Homoserine + NADP+ <=> L-Aspartate 4-semialdehyde + NADPH + H+ (R01775, EC 1.1.1.3). Catalysed by homoserine dehydrogenase: D9753_11450.
- L-Homoserine <=> O-Succinyl-L-homoserine. Succinyl-CoA + L-Homoserine <=> CoA + O-Succinyl-L-homoserine (R01777, EC 2.3.1.46). Catalysed by homoserine O-acetyltransferase/O-succinyltransferase: D9753_00960.
- Pectin <=> Pectate. Pectin + n H2O <=> n Methanol + Pectate (R02362, EC 3.1.1.11). Catalysed by pectinesterase: D9753_19010, D9753_27260.
- Pectate <=> 4-(4-Deoxy-alpha-D-gluc-4-enuronosyl)-D-galacturonate. Pectate <=> 4-(4-Deoxy-alpha-D-gluc-4-enuronosyl)-D-galacturonate + Pectate (R02361, EC 4.2.2.2). Catalysed by pectate lyase: D9753_04550, D9753_17240, D9753_27255; pectate lyase: D9753_31450.
- N-Succinyl-LL-2,6-diaminoheptanedioate <=> LL-2,6-Diaminoheptanedioate. N-Succinyl-LL-2,6-diaminoheptanedioate + H2O <=> Succinate + LL-2,6-Diaminoheptanedioate (R02734, EC 3.5.1.18). Catalysed by succinyl-diaminopimelate desuccinylase: D9753_12385.
- LL-2,6-Diaminoheptanedioate <=> meso-2,6-Diaminoheptanedioate (R02735, EC 5.1.1.7). Catalysed by diaminopimelate epimerase: D9753_09160, dapF (D9753_12725).
- meso-2,6-Diaminoheptanedioate <=> L-Lysine. meso-2,6-Diaminoheptanedioate <=> L-Lysine + CO2 (R00451, EC 4.1.1.20). Catalysed by diaminopimelate decarboxylase: lysA (D9753_11455), D9753_13810, D9753_15795, D9753_28375, D9753_32050.
- L-Fuculose 1-phosphate <=> (S)-Lactaldehyde + Glycerone phosphate. L-Fuculose 1-phosphate <=> Glycerone phosphate + (S)-Lactaldehyde (R02262, EC 4.1.2.17). Catalysed by L-fuculose-phosphate aldolase: D9753_27550.
- D-Fructose <=> D-Fructose 1-phosphate. Protein N(pi)-phospho-L-histidine + D-Fructose <=> Protein histidine + D-Fructose 1-phosphate (R03232, EC 2.7.1.202). Catalysed by fructose PTS system EIIBC or EIIC component: D9753_20505.
- 2-Carboxy-2,5-dihydro-5-oxofuran-2-acetate <=> 2-Oxo-2,3-dihydrofuran-5-acetate. 2-Carboxy-2,5-dihydro-5-oxofuran-2-acetate <=> 2-Oxo-2,3-dihydrofuran-5-acetate + CO2 (R03470, EC 4.1.1.44). Catalysed by 4-carboxymuconolactone decarboxylase: D9753_28960; 3-oxoadipate enol-lactonase / 4-carboxymuconolactone decarboxylase: pcaC.
- D-Allose 6-phosphate <=> D-Allulose 6-phosphate (R09030, EC 5.3.1.6). Catalysed by ribose 5-phosphate isomerase B: D9753_23555, D9753_32805.
- 3-Hydroxy-3-(4-methylpent-3-en-1-yl)glutaryl-CoA <=> 7-Methyl-3-oxo-6-octenoyl-CoA. 3-Hydroxy-3-(4-methylpent-3-en-1-yl)glutaryl-CoA <=> 7-Methyl-3-oxo-6-octenoyl-CoA + Acetate (R08090, EC 4.1.3.4). Catalysed by hydroxymethylglutaryl-CoA lyase: D9753_22580.
- 7-Methyl-3-oxo-6-octenoyl-CoA <=> 5-Methylhex-4-enoyl-CoA + Acetyl-CoA. 7-Methyl-3-oxo-6-octenoyl-CoA + CoA <=> 5-Methylhex-4-enoyl-CoA + Acetyl-CoA (R08091, EC 2.3.1.16). Catalysed by acetyl-CoA acyltransferase: D9753_07845, D9753_30360.
- (2E)-5-Methylhexa-2,4-dienoyl-CoA <=> 3-Hydroxy-5-methylhex-4-enoyl-CoA. (2E)-5-Methylhexa-2,4-dienoyl-CoA + H2O <=> 3-Hydroxy-5-methylhex-4-enoyl-CoA (R08093, EC 4.2.1.17). Catalysed by enoyl-CoA hydratase: D9753_10745; 3-hydroxyacyl-CoA dehydrogenase / enoyl-CoA hydratase / 3-hydroxybutyryl-CoA epimerase: D9753_05245.
- 3-Hydroxy-5-methylhex-4-enoyl-CoA <=> 5-Methyl-3-oxo-4-hexenoyl-CoA. 3-Hydroxy-5-methylhex-4-enoyl-CoA + NAD+ <=> 5-Methyl-3-oxo-4-hexenoyl-CoA + NADH + H+ (R08094, EC 1.1.1.35). Catalysed by 3-hydroxyacyl-CoA dehydrogenase / enoyl-CoA hydratase / 3-hydroxybutyryl-CoA epimerase: D9753_05245.
- 5-Methyl-3-oxo-4-hexenoyl-CoA <=> 3-Methylcrotonyl-CoA. 5-Methyl-3-oxo-4-hexenoyl-CoA + CoA <=> 3-Methylcrotonyl-CoA + Acetyl-CoA (R08095, EC 2.3.1.16). Catalysed by acetyl-CoA acyltransferase: D9753_07845, D9753_30360.
- O-Phospho-L-serine <=> 3-Phosphonooxypyruvate. O-Phospho-L-serine + 2-Oxoglutarate <=> 3-Phosphonooxypyruvate + L-Glutamate (R04173, EC 2.6.1.52). Catalysed by phosphoserine aminotransferase: serC (D9753_19875).
- 2,3,4,5-Tetrahydrodipicolinate <=> (2S,4S)-4-Hydroxy-2,3,4,5-tetrahydrodipicolinate. 2,3,4,5-Tetrahydrodipicolinate + NAD+ + H2O <=> (2S,4S)-4-Hydroxy-2,3,4,5-tetrahydrodipicolinate + NADH + H+ (R04198, EC 1.17.1.8). Catalysed by 4-hydroxy-tetrahydrodipicolinate reductase: D9753_09440.
- 2,3,4,5-Tetrahydrodipicolinate <=> (2S,4S)-4-Hydroxy-2,3,4,5-tetrahydrodipicolinate. 2,3,4,5-Tetrahydrodipicolinate + NADP+ + H2O <=> (2S,4S)-4-Hydroxy-2,3,4,5-tetrahydrodipicolinate + NADPH + H+ (R04199, EC 1.17.1.8). Catalysed by 4-hydroxy-tetrahydrodipicolinate reductase: D9753_09440.
- Protoanemonin <=> cis-Acetylacrylate. Protoanemonin + H2O <=> cis-Acetylacrylate (R05510, EC 3.1.1.45). Catalysed by carboxymethylenebutenolidase: D9753_33495.
- 2,3,4,5-Tetrahydrodipicolinate <=> N-Succinyl-2-L-amino-6-oxoheptanedioate. Succinyl-CoA + 2,3,4,5-Tetrahydrodipicolinate + H2O <=> CoA + N-Succinyl-2-L-amino-6-oxoheptanedioate (R04365, EC 2.3.1.117). Catalysed by 2,3,4,5-tetrahydropyridine-2,6-dicarboxylate N-succinyltransferase: dapD (D9753_27130).
- N-Succinyl-LL-2,6-diaminoheptanedioate <=> N-Succinyl-2-L-amino-6-oxoheptanedioate. N-Succinyl-LL-2,6-diaminoheptanedioate + 2-Oxoglutarate <=> N-Succinyl-2-L-amino-6-oxoheptanedioate + L-Glutamate (R04475, EC 2.6.1.17). Catalysed by acetylornithine/N-succinyldiaminopimelate aminotransferase: D9753_28995; N-succinyldiaminopimelate aminotransferase: dapC (D9753_16615).
- cis-4-Carboxymethylenebut-2-en-4-olide <=> 2-Maleylacetate. cis-4-Carboxymethylenebut-2-en-4-olide + H2O <=> 2-Maleylacetate (R03893, EC 3.1.1.45). Catalysed by carboxymethylenebutenolidase: D9753_33495.
- Parathion <=> Paraoxon. Parathion + [Reduced NADPH---hemoprotein reductase] + Oxygen <=> Paraoxon + [Oxidized NADPH---hemoprotein reductase] + Sulfur + H2O (R05259, EC 1.14.14.1). Catalysed by cytochrome P450 / NADPH-cytochrome P450 reductase: D9753_01070.
- Chloroacetaldehyde <=> Chloroacetic acid. Chloroacetaldehyde + NAD+ + H2O <=> Chloroacetic acid + NADH + H+ (R05286, EC 1.2.1.3). Catalysed by aldehyde dehydrogenase (NAD+): D9753_11335, D9753_13305, D9753_15700, D9753_28290, D9753_33025.
- Chloroacetic acid <=> Glycolate. Chloroacetic acid + H2O <=> Glycolate + Hydrochloric acid (R05287, EC 3.8.1.3). Catalysed by haloacetate dehalogenase: D9753_03370.
- trans-3-Chloro-2-propene-1-ol <=> trans-3-Chloroallyl aldehyde. trans-3-Chloro-2-propene-1-ol + NAD+ <=> trans-3-Chloroallyl aldehyde + NADH + H+ (R05233, EC 1.1.1.1). Catalysed by S-(hydroxymethyl)glutathione dehydrogenase / alcohol dehydrogenase: D9753_28295.
- trans-3-Chloroallyl aldehyde <=> trans-3-Chloroacrylic acid. trans-3-Chloroallyl aldehyde + H2O <=> trans-3-Chloroacrylic acid + 2 H+ (R05237, EC 1.2.1.3). Catalysed by aldehyde dehydrogenase (NAD+): D9753_11335, D9753_13305, D9753_15700, D9753_28290, D9753_33025.
- cis-3-Chloro-2-propene-1-ol <=> cis-3-Chloroallyl aldehyde. cis-3-Chloro-2-propene-1-ol + NAD+ <=> cis-3-Chloroallyl aldehyde + NADH + H+ (R05234, EC 1.1.1.1). Catalysed by S-(hydroxymethyl)glutathione dehydrogenase / alcohol dehydrogenase: D9753_28295.
- cis-3-Chloroallyl aldehyde <=> cis-3-Chloroacrylic acid. cis-3-Chloroallyl aldehyde + H2O <=> cis-3-Chloroacrylic acid + 2 H+ (R05238, EC 1.2.1.3). Catalysed by aldehyde dehydrogenase (NAD+): D9753_11335, D9753_13305, D9753_15700, D9753_28290, D9753_33025.
- Benzoylacetyl-CoA <=> Benzoyl-CoA. Benzoylacetyl-CoA + CoA <=> Benzoyl-CoA + Acetyl-CoA (R05506, EC 2.3.1.16). Catalysed by acetyl-CoA acyltransferase: D9753_07845, D9753_30360.
- 3-(3-Hydroxyphenyl)propanoic acid <=> 3-(2,3-Dihydroxyphenyl)propanoate. 3-(3-Hydroxyphenyl)propanoic acid + Oxygen + NADH + H+ <=> 3-(2,3-Dihydroxyphenyl)propanoate + H2O + NAD+ (R06786, EC 1.14.13.127). Catalysed by 3-(3-hydroxy-phenyl)propionate hydroxylase: D9753_01040, D9753_09260.
- Phenylpropanoate <=> cis-3-(Carboxy-ethyl)-3,5-cyclo-hexadiene-1,2-diol. Phenylpropanoate + Oxygen + NADH + H+ <=> cis-3-(Carboxy-ethyl)-3,5-cyclo-hexadiene-1,2-diol + NAD+ (R06782, EC 1.14.12.19). Catalysed by 3-phenylpropionate/trans-cinnamate dioxygenase ferredoxin reductase component: D9753_24320, D9753_26155; 3-phenylpropionate/trans-cinnamate dioxygenase ferredoxin component: D9753_27105.
- cis-2-Chloro-4-carboxymethylenebut-2-en-1,4-olide <=> 2-Chloromaleylacetate. cis-2-Chloro-4-carboxymethylenebut-2-en-1,4-olide + H2O <=> 2-Chloromaleylacetate (R05511, EC 3.1.1.45). Catalysed by carboxymethylenebutenolidase: D9753_33495.
- trans-4-Carboxymethylenebut-2-en-4-olide <=> 2-Maleylacetate. trans-4-Carboxymethylenebut-2-en-4-olide + H2O <=> 2-Maleylacetate (R06838, EC 3.1.1.45). Catalysed by carboxymethylenebutenolidase: D9753_33495.
- 2,5-Dichloro-carboxymethylenebut-2-en-4-olide <=> 2,5-Dichloro-4-oxohex-2-enedioate. 2,5-Dichloro-carboxymethylenebut-2-en-4-olide + H2O <=> 2,5-Dichloro-4-oxohex-2-enedioate (R06835, EC 3.1.1.45). Catalysed by carboxymethylenebutenolidase: D9753_33495.
- 1-Hydroxymethylnaphthalene <=> 1-Naphthaldehyde. 1-Hydroxymethylnaphthalene + NAD+ <=> 1-Naphthaldehyde + NADH + H+ (R06917, EC 1.1.1.1). Catalysed by S-(hydroxymethyl)glutathione dehydrogenase / alcohol dehydrogenase: D9753_28295.
- (2-Naphthyl)methanol <=> 2-Naphthaldehyde. (2-Naphthyl)methanol + NAD+ <=> 2-Naphthaldehyde + NADH + H+ (R06927, EC 1.1.1.1). Catalysed by S-(hydroxymethyl)glutathione dehydrogenase / alcohol dehydrogenase: D9753_28295.
- 2-Phenylacetamide <=> Phenylacetic acid. 2-Phenylacetamide + H2O <=> Phenylacetic acid + Ammonia (R02540, EC 3.5.1.4). Catalysed by amidase: D9753_03650.
- Benzamide <=> Benzoate. Benzamide + H2O <=> Benzoate + Ammonia (R05590, EC 3.5.1.4). Catalysed by amidase: D9753_03650.
- Trinitrotoluene <=> 4-Hydroxylamino-2,6-dinitrotoluene. Trinitrotoluene + 2 NADPH + 2 H+ <=> 4-Hydroxylamino-2,6-dinitrotoluene + 2 NADP+ + H2O (R08014, EC 1.-.-.-). Catalysed by N-ethylmaleimide reductase: D9753_00800.
- 2,4-Diamino-6-nitrotoluene <=> 2,4-Diamino-6-hydroxylaminotoluene (R08034, EC 1.12.99.6). Catalysed by hydrogenase large subunit: D9753_33850; hydrogenase small subunit: D9753_33855.
- Trinitrotoluene <=> 4-Hydroxylamino-2,6-dinitrotoluene. Trinitrotoluene + 2 NADH + 2 H+ <=> 4-Hydroxylamino-2,6-dinitrotoluene + 2 NAD+ + H2O (R08017, EC 1.-.-.-). Catalysed by N-ethylmaleimide reductase: D9753_00800.
- Trinitrotoluene <=> 2-Hydroxylamino-4,6-dinitrotoluene. Trinitrotoluene + 2 NADH + 2 H+ <=> 2-Hydroxylamino-4,6-dinitrotoluene + 2 NAD+ + H2O (R08042, EC 1.-.-.-). Catalysed by N-ethylmaleimide reductase: D9753_00800.
- 5-Fluoromuconolactone <=> 2-Maleylacetate. 5-Fluoromuconolactone + H2O <=> 2-Maleylacetate + Hydrofluoric acid (R08120, EC 3.1.1.45). Catalysed by carboxymethylenebutenolidase: D9753_33495.
- 4-Fluoromuconolactone <=> 2-Maleylacetate. 4-Fluoromuconolactone + H2O <=> 2-Maleylacetate + Hydrofluoric acid (R08121, EC 3.1.1.45). Catalysed by carboxymethylenebutenolidase: D9753_33495.
- L-Fucose <=> L-Fucono-1,5-lactone. L-Fucose + NAD+ <=> L-Fucono-1,5-lactone + NADH + H+ (R08926, EC 1.1.1.122). Catalysed by D-threo-aldose 1-dehydrogenase: D9753_35880.
- L-Fucono-1,5-lactone <=> L-Fuconate. L-Fucono-1,5-lactone + H2O <=> L-Fuconate (R10689, EC 3.1.1.120). Catalysed by L-fucono-1,5-lactonase: D9753_35890.
- L-Fuconate <=> 2-Dehydro-3-deoxy-L-fuconate. L-Fuconate <=> 2-Dehydro-3-deoxy-L-fuconate + H2O (R03688, EC 4.2.1.68). Catalysed by L-fuconate dehydratase: D9753_35870.
- 2,3,5-Trichlorodienelactone <=> 2,3,5-Trichloromaleylacetate. 2,3,5-Trichlorodienelactone + H2O <=> 2,3,5-Trichloromaleylacetate (R09136, EC 3.1.1.45). Catalysed by carboxymethylenebutenolidase: D9753_33495.
- 3-Chloro-2-methyldienelactone <=> 3-Chloro-2-methylmaleylacetate. 3-Chloro-2-methyldienelactone + H2O <=> 3-Chloro-2-methylmaleylacetate (R09220, EC 3.1.1.45). Catalysed by carboxymethylenebutenolidase: D9753_33495.
- 2-Chloro-5-methyl-cis-dienelactone <=> 2-Chloro-5-methylmaleylacetate. 2-Chloro-5-methyl-cis-dienelactone + H2O <=> 2-Chloro-5-methylmaleylacetate (R09222, EC 3.1.1.45). Catalysed by carboxymethylenebutenolidase: D9753_33495.
- 1D-chiro-Inositol <=> 1-Keto-D-chiro-inositol. 1D-chiro-Inositol + NAD+ <=> 1-Keto-D-chiro-inositol + NADH + H+ (R09951, EC 1.1.1.369). Catalysed by myo-inositol 2-dehydrogenase / D-chiro-inositol 1-dehydrogenase: D9753_04590, D9753_06720, D9753_32890.
- Methanesulfonic acid <=> Sulfite. Methanesulfonic acid + Reduced FMN + Oxygen <=> FMN + Sulfite + H2O + Formaldehyde (R10206, EC 1.14.14.34, 1.14.14.5). Catalysed by FMN reductase: D9753_15135, ssuE (D9753_33005); alkanesulfonate monooxygenase: D9753_33015.
- 3,24-Dioxocholest-4-en-26-oyl-CoA <=> 3-Oxochol-4-en-24-oyl-CoA. 3,24-Dioxocholest-4-en-26-oyl-CoA + CoA <=> 3-Oxochol-4-en-24-oyl-CoA + Propanoyl-CoA (R13467, EC 2.3.1.16). Catalysed by acetyl-CoA acyltransferase: D9753_07845, D9753_30360.
- 3,22-Dioxochol-4-en-24-oyl-CoA <=> 3-Oxopregnene-20-carboxyl-CoA. 3,22-Dioxochol-4-en-24-oyl-CoA + CoA <=> 3-Oxopregnene-20-carboxyl-CoA + Acetyl-CoA (R13471, EC 2.3.1.16). Catalysed by acetyl-CoA acyltransferase: D9753_07845, D9753_30360.
- (2E)-3-[(3aS,4S,5R,7aS)-5-Hydroxy-7a-methyl-1-oxooctahydro-1H-inden-4-yl]prop-2-enoyl-CoA <=> 3-[(3aS,4S,5R,7aS)-5-Hydroxy-7a-methyl-1-oxooctahydro-1H-inden-4-yl]-3-hydroxypropanoyl-CoA. (2E)-3-[(3aS,4S,5R,7aS)-5-Hydroxy-7a-methyl-1-oxooctahydro-1H-inden-4-yl]prop-2-enoyl-CoA + H2O <=> 3-[(3aS,4S,5R,7aS)-5-Hydroxy-7a-methyl-1-oxooctahydro-1H-inden-4-yl]-3-hydroxypropanoyl-CoA (R13477, EC 4.2.1.-). Catalysed by enoyl-CoA hydratase: D9753_13690, D9753_28320.
- 3-[(3aS,4S,5R,7aS)-5-Hydroxy-7a-methyl-1-oxooctahydro-1H-inden-4-yl]-3-oxopropanoyl-CoA <=> (3aS,4S,5R,7aS)-5-Hydroxy-7a-methyl-1-oxooctahydro-1H-indene-4-carboxyl-CoA + Acetyl-CoA. 3-[(3aS,4S,5R,7aS)-5-Hydroxy-7a-methyl-1-oxooctahydro-1H-inden-4-yl]-3-oxopropanoyl-CoA + CoA <=> (3aS,4S,5R,7aS)-5-Hydroxy-7a-methyl-1-oxooctahydro-1H-indene-4-carboxyl-CoA + Acetyl-CoA (R13479, EC 2.3.1.16). Catalysed by acetyl-CoA acyltransferase: D9753_07845, D9753_30360.
- 9-Carboxy-6-methyl-3,7-dioxononanoyl-CoA <=> 7-Carboxy-4-methyl-5-oxoheptanoyl-CoA. 9-Carboxy-6-methyl-3,7-dioxononanoyl-CoA + CoA <=> 7-Carboxy-4-methyl-5-oxoheptanoyl-CoA + Acetyl-CoA (R13483, EC 2.3.1.16). Catalysed by acetyl-CoA acyltransferase: D9753_07845, D9753_30360.

Other genes on the map:
- D9753_05255: CoA transferase [K01796; EC 5.1.99.4]
- sfnG (D9753_32995): dimethyl sulfone monooxygenase SfnG [K17228; EC 1.14.14.35]
- D9753_25020: 3-alpha,7-alpha, 12-alpha-trihydroxy-5-beta-cholest-24-enoyl-CoA hydratase [K28218; EC 4.2.1.-]

Modules complete in this genome:
- Ectoine biosynthesis, aspartate => ectoine (M00033)
- Pentose phosphate pathway, oxidative phase, glucose-6P => ribulose-5P (M00006)
- Pentose phosphate pathway, non-oxidative phase, fructose-6P => ribose-5P (M00007)
- Phosphate acetyltransferase-acetate kinase pathway, acetyl-CoA => acetate (M00579)
- CAM (Crassulacean acid metabolism), dark (M00168)

Related pathways:
- Glycolysis / Gluconeogenesis; Citrate cycle (TCA cycle); Pentose phosphate pathway; Fructose and mannose metabolism; Ascorbate and aldarate metabolism; Purine metabolism; Glycine, serine and threonine metabolism; Lysine biosynthesis; Lysine degradation; Tyrosine metabolism; Phenylalanine metabolism; Chlorocyclohexane and chlorobenzene degradation; Benzoate degradation; Fluorobenzoate degradation; Phosphonate and phosphinate metabolism; Inositol phosphate metabolism; Pyruvate metabolism; Xylene degradation; Toluene degradation; Chloroalkane and chloroalkene degradation; Naphthalene degradation; Aminobenzoate degradation; Glyoxylate and dicarboxylate metabolism; Nitrotoluene degradation; Styrene degradation; Methane metabolism; Carbon fixation by Calvin cycle; Other carbon fixation pathways; Vitamin B6 metabolism; Nicotinate and nicotinamide metabolism; Pinene, camphor and geraniol degradation; Nitrogen metabolism; Sulfur metabolism; Caprolactam degradation; Steroid degradation
